One subsystem of AGORA2 Escherichia coli DEC13C, a genome-scale metabolic model of Escherichia coli DEC13C, version 2.01: 1155 reactions (part 3 of 6).

reaction | equation | compartment | EC | gene rule | PMID
cytosine diffusion extracellular to periplasm | cytosine [extracellular space] <=> cytosine [periplasm] | several | - | - | -
cytosine transport in via proton symport, periplasmatic | cytosine [periplasm] + H+ [periplasm] => cytosine [cytosol] + H+ [cytosol] | several | - | - | -
crotonobetaine diffusion extracellular to periplasm | crotonobetaine [extracellular space] <=> crotonobetaine [periplasm] | several | - | - | -
Crotonobetaine transport, periplasmatic | crotonobetaine [cytosol] => crotonobetaine [periplasm] | several | - | - | -
Cu2+ diffusion extracellular to periplasm | Cu2+ [extracellular space] <=> Cu2+ [periplasm] | several | - | - | -
Copper transport via ABC system, periplasmatic | ATP [cytosol] + Cu2+ [periplasm] + H2O [cytosol] => ADP [cytosol] + Cu2+ [cytosol] + H+ [cytosol] + phosphate [cytosol] | several | - | - | -
Copper export via ATPase, periplasmatic | ATP [cytosol] + Cu2+ [cytosol] + H2O [cytosol] => ADP [cytosol] + Cu2+ [periplasm] + H+ [cytosol] + phosphate [cytosol] | several | - | - | -
cerivastatin-M1-glucuronide diffusion extracellular to periplasm | cerivastatin-M1-glucuronide [extracellular space] <=> cerivastatin-M1-glucuronide [periplasm] | several | - | - | -
Glucuronate transport in via proton symport cerivastatin-M1-glucuronide, periplasmatic | cerivastatin-M1-glucuronide [periplasm] + H+ [periplasm] => cerivastatin-M1-glucuronide [cytosol] + H+ [cytosol] | several | - | - | -
cerivastatin-M23-glucuronide diffusion extracellular to periplasm | cerivastatin-M23-glucuronide [extracellular space] <=> cerivastatin-M23-glucuronide [periplasm] | several | - | - | -
Glucuronate transport in via proton symport cerivastatin-M23-glucuronide, periplasmatic | cerivastatin-M23-glucuronide [periplasm] + H+ [periplasm] => cerivastatin-M23-glucuronide [cytosol] + H+ [cytosol] | several | - | - | -
Cyanate diffusion extracellular to periplasm | Cyanate [extracellular space] <=> Cyanate [periplasm] | several | - | - | -
Cyanate transport via proton symport, periplasmatic | Cyanate [periplasm] + H+ [periplasm] => Cyanate [cytosol] + H+ [cytosol] | several | - | - | -
Cytidine diffusion extracellular to periplasm | Cytidine [extracellular space] <=> Cytidine [periplasm] | several | - | - | -
cytidine transport in via proton symport, periplasmatic | Cytidine [periplasm] + H+ [periplasm] => Cytidine [cytosol] + H+ [cytosol] | several | - | - | -
Cytidine Transport in via Sodium Symport, periplasmatic | Cytidine [periplasm] + Sodium [periplasm] => Cytidine [cytosol] + Sodium [cytosol] | several | - | - | -
Clonazepam diffusion extracellular to periplasm | Clonazepam [extracellular space] <=> Clonazepam [periplasm] | several | - | - | -
Deaminated Amiodarone Glucuronide (M14) diffusion extracellular to periplasm | Deaminated Amiodarone Glucuronide (M14) [extracellular space] <=> Deaminated Amiodarone Glucuronide (M14) [periplasm] | several | - | - | -
Glucuronate transport in via proton symport Deaminated Amiodarone Glucuronide (M14), periplasmatic | Deaminated Amiodarone Glucuronide (M14) [periplasm] + H+ [periplasm] => Deaminated Amiodarone Glucuronide (M14) [cytosol] + H+ [cytosol] | several | - | - | -
beta-glucuronidase reaction product export Deaminated Amiodarone (M5), periplasmatic | Deaminated Amiodarone (M5) [cytosol] => Deaminated Amiodarone (M5) [periplasm] | several | - | - | -
Deaminated Amiodarone (M5) diffusion extracellular to periplasm | Deaminated Amiodarone (M5) [extracellular space] <=> Deaminated Amiodarone (M5) [periplasm] | several | - | - | -
2-deoxyadenosine diffusion extracellular to periplasm | 2-deoxyadenosine [extracellular space] <=> 2-deoxyadenosine [periplasm] | several | - | - | -
deoxyadenosine transport in via proton symport reversible, periplasmatic | 2-deoxyadenosine [periplasm] + H+ [periplasm] <=> 2-deoxyadenosine [cytosol] + H+ [cytosol] | several | - | - | -
Diclofenac Acyl Glucuronide diffusion extracellular to periplasm | Diclofenac Acyl Glucuronide [extracellular space] <=> Diclofenac Acyl Glucuronide [periplasm] | several | - | - | -
Glucuronate transport in via proton symport Diclofenac Acyl Glucuronide, periplasmatic | Diclofenac Acyl Glucuronide [periplasm] + H+ [periplasm] => Diclofenac Acyl Glucuronide [cytosol] + H+ [cytosol] | several | - | - | -
beta-glucuronidase reaction product export Diclofenac, periplasmatic | Diclofenac [cytosol] => Diclofenac [periplasm] | several | - | - | -
Diclofenac diffusion extracellular to periplasm | Diclofenac [extracellular space] <=> Diclofenac [periplasm] | several | - | - | -
deoxycholic acid diffusion extracellular to periplasm | deoxycholic acid [extracellular space] <=> deoxycholic acid [periplasm] | several | - | - | -
Deoxycytidine diffusion extracellular to periplasm | Deoxycytidine [extracellular space] <=> Deoxycytidine [periplasm] | several | - | - | -
deoxycytidine transport in via proton symport reversible, periplasmatic | Deoxycytidine [periplasm] + H+ [periplasm] <=> Deoxycytidine [cytosol] + H+ [cytosol] | several | - | - | -
Di-N-Desethylamiodarone Glucuronide Conjugate (DDEA_Glc)  diffusion extracellular to periplasm | Di-N-Desethylamiodarone Glucuronide Conjugate (DDEA_Glc) [extracellular space] <=> Di-N-Desethylamiodarone Glucuronide Conjugate (DDEA_Glc) [periplasm] | several | - | - | -
Glucuronate transport in via proton symport Di-N-Desethylamiodarone Glucuronide Conjugate (DDEA_Glc), periplasmatic | Di-N-Desethylamiodarone Glucuronide Conjugate (DDEA_Glc) [periplasm] + H+ [periplasm] => Di-N-Desethylamiodarone Glucuronide Conjugate (DDEA_Glc) [cytosol] + H+ [cytosol] | several | - | - | -
beta-glucuronidase reaction product export Di-N-Desethylamiodarone (DDEA), periplasmatic | Di-N-Desethylamiodarone (DDEA) [cytosol] => Di-N-Desethylamiodarone (DDEA) [periplasm] | several | - | - | -
Di-N-Desethylamiodarone (DDEA)  diffusion extracellular to periplasm | Di-N-Desethylamiodarone (DDEA) [extracellular space] <=> Di-N-Desethylamiodarone (DDEA) [periplasm] | several | - | - | -
Desmethylastemozole Glucuronide diffusion extracellular to periplasm | Desmethylastemozole Glucuronide [extracellular space] <=> Desmethylastemozole Glucuronide [periplasm] | several | - | - | -
Glucuronate transport in via proton symport Desmethylastemozole Glucuronide, periplasmatic | Desmethylastemozole Glucuronide [periplasm] + H+ [periplasm] => Desmethylastemozole Glucuronide [cytosol] + H+ [cytosol] | several | - | - | -
beta-glucuronidase reaction product export Desmethylastemizole, periplasmatic | Desmethylastemizole [cytosol] => Desmethylastemizole [periplasm] | several | - | - | -
Desmethylastemizole diffusion extracellular to periplasm | Desmethylastemizole [extracellular space] <=> Desmethylastemizole [periplasm] | several | - | - | -
Gemcitabine diffusion extracellular to periplasm | Gemcitabine [extracellular space] <=> Gemcitabine [periplasm] | several | - | - | -
Cytidine Deaminase (Gemcitabine), periplasmatic | Gemcitabine + H2O + H+ => 2,2-Difluorodeoxyuridine + Ammonium | periplasm | - | - | -
2,2-Difluorodeoxyuridine diffusion extracellular to periplasm | 2,2-Difluorodeoxyuridine [extracellular space] <=> 2,2-Difluorodeoxyuridine [periplasm] | several | - | - | -
glycochenodeoxycholate diffusion extracellular to periplasm | glycochenodeoxycholate [extracellular space] <=> glycochenodeoxycholate [periplasm] | several | - | - | -
Deoxyguanosine diffusion extracellular to periplasm | Deoxyguanosine [extracellular space] <=> Deoxyguanosine [periplasm] | several | - | - | -
deoxyguanosine transport in via proton symport, periplasmatic | Deoxyguanosine [periplasm] + H+ [periplasm] => Deoxyguanosine [cytosol] + H+ [cytosol] | several | - | - | -
2,3-dihydroxicinnamic acid diffusion extracellular to periplasm | 2,3-dihydroxicinnamic acid [extracellular space] <=> 2,3-dihydroxicinnamic acid [periplasm] | several | - | - | -
2,3-dihydroxicinnamic acid transport in via proton symport reversible, periplasmatic | 2,3-dihydroxicinnamic acid [periplasm] + H+ [periplasm] <=> 2,3-dihydroxicinnamic acid [cytosol] + H+ [cytosol] | several | - | - | -
3-(2,3-Dihydroxyphenyl)propanoate diffusion extracellular to periplasm | 3-(2,3-Dihydroxyphenyl)propanoate [extracellular space] <=> 3-(2,3-Dihydroxyphenyl)propanoate [periplasm] | several | - | - | -
3-(2,3-Dihydroxyphenyl)propanoate transport in via proton symport reversible, periplasmatic | 3-(2,3-Dihydroxyphenyl)propanoate [periplasm] + H+ [periplasm] <=> 3-(2,3-Dihydroxyphenyl)propanoate [cytosol] + H+ [cytosol] | several | - | - | -
Digoxin 16-Glucuronide diffusion extracellular to periplasm | Digoxin 16-Glucuronide [extracellular space] <=> Digoxin 16-Glucuronide [periplasm] | several | - | - | -
Glucuronate transport in via proton symport Digoxin 16-Glucuronide, periplasmatic | Digoxin 16-Glucuronide [periplasm] + H+ [periplasm] => Digoxin 16-Glucuronide [cytosol] + H+ [cytosol] | several | - | - | -
beta-glucuronidase reaction product export Digoxin, periplasmatic | Digoxin [cytosol] => Digoxin [periplasm] | several | - | - | -
Digoxin diffusion extracellular to periplasm | Digoxin [extracellular space] <=> Digoxin [periplasm] | several | - | - | -
Deoxyinosine diffusion extracellular to periplasm | Deoxyinosine [extracellular space] <=> Deoxyinosine [periplasm] | several | - | - | -
deoxyinosine transport in via proton symport, periplasmatic | Deoxyinosine [periplasm] + H+ [periplasm] => Deoxyinosine [cytosol] + H+ [cytosol] | several | - | - | -
Deleobuvir Glucuronide diffusion extracellular to periplasm | Deleobuvir Glucuronide [extracellular space] <=> Deleobuvir Glucuronide [periplasm] | several | - | - | -
Glucuronate transport in via proton symport Deleobuvir Glucuronide, periplasmatic | Deleobuvir Glucuronide [periplasm] + H+ [periplasm] => Deleobuvir Glucuronide [cytosol] + H+ [cytosol] | several | - | - | -
beta-glucuronidase reaction product export Deleobuvir, periplasmatic | Deleobuvir [cytosol] => Deleobuvir [periplasm] | several | - | - | -
Deleobuvir diffusion extracellular to periplasm | Deleobuvir [extracellular space] <=> Deleobuvir [periplasm] | several | - | - | -
Dimethylamine diffusion extracellular to periplasm | Dimethylamine [extracellular space] <=> Dimethylamine [periplasm] | several | - | - | -
Dimethylamine transport via proton symport, reversible, periplasmatic | Dimethylamine [periplasm] + H+ [periplasm] <=> Dimethylamine [cytosol] + H+ [cytosol] | several | - | - | -
Dimethyl sulfoxide diffusion extracellular to periplasm | Dimethyl sulfoxide [extracellular space] <=> Dimethyl sulfoxide [periplasm] | several | - | - | -
Dimethyl sulfide diffusion extracellular to periplasm | Dimethyl sulfide [extracellular space] <=> Dimethyl sulfide [periplasm] | several | - | - | -
beta-glucuronidase reaction product export 5-O-Desmethyl Donepezil, periplasmatic | 5-O-Desmethyl Donepezil [cytosol] => 5-O-Desmethyl Donepezil [periplasm] | several | - | - | -
5-O-Desmethyl Donepezil diffusion extracellular to periplasm | 5-O-Desmethyl Donepezil [extracellular space] <=> 5-O-Desmethyl Donepezil [periplasm] | several | - | - | -
beta-glucuronidase reaction product export 6-O-Desmethyldonepezil, periplasmatic | 6-O-Desmethyldonepezil [cytosol] => 6-O-Desmethyldonepezil [periplasm] | several | - | - | -
6-O-Desmethyldonepezil diffusion extracellular to periplasm | 6-O-Desmethyldonepezil [extracellular space] <=> 6-O-Desmethyldonepezil [periplasm] | several | - | - | -
Donepezil Metabolite M11 diffusion extracellular to periplasm | Donepezil Metabolite M11 [extracellular space] <=> Donepezil Metabolite M11 [periplasm] | several | - | - | -
Glucuronate transport in via proton symport Donepezil Metabolite M11, periplasmatic | Donepezil Metabolite M11 [periplasm] + H+ [periplasm] => Donepezil Metabolite M11 [cytosol] + H+ [cytosol] | several | - | - | -
Donepezil Metabolite M12 diffusion extracellular to periplasm | Donepezil Metabolite M12 [extracellular space] <=> Donepezil Metabolite M12 [periplasm] | several | - | - | -
Glucuronate transport in via proton symport Donepezil Metabolite M12, periplasmatic | Donepezil Metabolite M12 [periplasm] + H+ [periplasm] => Donepezil Metabolite M12 [cytosol] + H+ [cytosol] | several | - | - | -
Donepezil Metabolite M13 diffusion extracellular to periplasm | Donepezil Metabolite M13 [extracellular space] <=> Donepezil Metabolite M13 [periplasm] | several | - | - | -
Glucuronate transport in via proton symport Donepezil Metabolite M13, periplasmatic | Donepezil Metabolite M13 [periplasm] + H+ [periplasm] => Donepezil Metabolite M13 [cytosol] + H+ [cytosol] | several | - | - | -
Donepezil Metabolite M14 diffusion extracellular to periplasm | Donepezil Metabolite M14 [extracellular space] <=> Donepezil Metabolite M14 [periplasm] | several | - | - | -
Glucuronate transport in via proton symport Donepezil Metabolite M14, periplasmatic | Donepezil Metabolite M14 [periplasm] + H+ [periplasm] => Donepezil Metabolite M14 [cytosol] + H+ [cytosol] | several | - | - | -
beta-glucuronidase reaction product export Donepezil Metabolite M9, periplasmatic | Donepezil Metabolite M9 [cytosol] => Donepezil Metabolite M9 [periplasm] | several | - | - | -
Donepezil Metabolite M9 diffusion extracellular to periplasm | Donepezil Metabolite M9 [extracellular space] <=> Donepezil Metabolite M9 [periplasm] | several | - | - | -
Etravarine Dihydroxylated Glucuronide diffusion extracellular to periplasm | Etravarine Dihydroxylated Glucuronide [extracellular space] <=> Etravarine Dihydroxylated Glucuronide [periplasm] | several | - | - | -
Glucuronate transport in via proton symport Etravarine Dihydroxylated Glucuronide, periplasmatic | Etravarine Dihydroxylated Glucuronide [periplasm] + H+ [periplasm] => Etravarine Dihydroxylated Glucuronide [cytosol] + H+ [cytosol] | several | - | - | -
beta-glucuronidase reaction product export Etravarine Dihydroxylated (M4  M5  M6), periplasmatic | Etravarine Dihydroxylated (M4, M5, M6) [cytosol] => Etravarine Dihydroxylated (M4, M5, M6) [periplasm] | several | - | - | -
Etravarine Dihydroxylated (M4, M5, M6) diffusion extracellular to periplasm | Etravarine Dihydroxylated (M4, M5, M6) [extracellular space] <=> Etravarine Dihydroxylated (M4, M5, M6) [periplasm] | several | - | - | -
Dihydroxyvoriconazole Glucuronide diffusion extracellular to periplasm | Dihydroxyvoriconazole Glucuronide [extracellular space] <=> Dihydroxyvoriconazole Glucuronide [periplasm] | several | - | - | -
Glucuronate transport in via proton symport Dihydroxyvoriconazole Glucuronide, periplasmatic | Dihydroxyvoriconazole Glucuronide [periplasm] + H+ [periplasm] => Dihydroxyvoriconazole Glucuronide [cytosol] + H+ [cytosol] | several | - | - | -
beta-glucuronidase reaction product export Dihydroxyvoriconazole, periplasmatic | Dihydroxyvoriconazole [cytosol] => Dihydroxyvoriconazole [periplasm] | several | - | - | -
Dihydroxyvoriconazole diffusion extracellular to periplasm | Dihydroxyvoriconazole [extracellular space] <=> Dihydroxyvoriconazole [periplasm] | several | - | - | -
2-deoxy-D-ribose diffusion extracellular to periplasm | 2-deoxy-D-ribose [extracellular space] <=> 2-deoxy-D-ribose [periplasm] | several | - | - | -
Deoxyribose transport via ABC system, periplasmatic | ATP [cytosol] + 2-deoxy-D-ribose [periplasm] + H2O [cytosol] => ADP [cytosol] + 2-deoxy-D-ribose [cytosol] + H+ [cytosol] + phosphate [cytosol] | several | - | - | -
Deoxyuridine diffusion extracellular to periplasm | Deoxyuridine [extracellular space] <=> Deoxyuridine [periplasm] | several | - | - | -
deoxyuridine transport in via proton symport, periplasmatic | Deoxyuridine [periplasm] + H+ [periplasm] => Deoxyuridine [cytosol] + H+ [cytosol] | several | - | - | -
Dextrorphan O-Glucuronide diffusion extracellular to periplasm | Dextrorphan O-Glucuronide [extracellular space] <=> Dextrorphan O-Glucuronide [periplasm] | several | - | - | -
Glucuronate transport in via proton symport Dextrorphan O-Glucuronide, periplasmatic | Dextrorphan O-Glucuronide [periplasm] + H+ [periplasm] => Dextrorphan O-Glucuronide [cytosol] + H+ [cytosol] | several | - | - | -
beta-glucuronidase reaction product export Dextrorphan, periplasmatic | Dextrorphan [cytosol] => Dextrorphan [periplasm] | several | - | - | -
Dextrorphan diffusion extracellular to periplasm | Dextrorphan [extracellular space] <=> Dextrorphan [periplasm] | several | - | - | -
Efavirenz Glucuronide diffusion extracellular to periplasm | Efavirenz Glucuronide [extracellular space] <=> Efavirenz Glucuronide [periplasm] | several | - | - | -
Glucuronate transport in via proton symport Efavirenz Glucuronide, periplasmatic | Efavirenz Glucuronide [periplasm] + H+ [periplasm] => Efavirenz Glucuronide [cytosol] + H+ [cytosol] | several | - | - | -
beta-glucuronidase reaction product export Efavirenz, periplasmatic | Efavirenz [cytosol] => Efavirenz [periplasm] | several | - | - | -
Efavirenz diffusion extracellular to periplasm | Efavirenz [extracellular space] <=> Efavirenz [periplasm] | several | - | - | -
Eltrombopag Glucuronide (M2) diffusion extracellular to periplasm | Eltrombopag Glucuronide (M2) [extracellular space] <=> Eltrombopag Glucuronide (M2) [periplasm] | several | - | - | -
Glucuronate transport in via proton symport Eltrombopag Glucuronide (M2), periplasmatic | Eltrombopag Glucuronide (M2) [periplasm] + H+ [periplasm] => Eltrombopag Glucuronide (M2) [cytosol] + H+ [cytosol] | several | - | - | -
Eltrombopag M3 (Glucuronide Conjugate) diffusion extracellular to periplasm | Eltrombopag M3 (Glucuronide Conjugate) [extracellular space] <=> Eltrombopag M3 (Glucuronide Conjugate) [periplasm] | several | - | - | -
Glucuronate transport in via proton symport Eltrombopag M3 (Glucuronide Conjugate), periplasmatic | Eltrombopag M3 (Glucuronide Conjugate) [periplasm] + H+ [periplasm] => Eltrombopag M3 (Glucuronide Conjugate) [cytosol] + H+ [cytosol] | several | - | - | -
Eltrombopag M4 (Glucuronide Conjugate) diffusion extracellular to periplasm | Eltrombopag M4 (Glucuronide Conjugate) [extracellular space] <=> Eltrombopag M4 (Glucuronide Conjugate) [periplasm] | several | - | - | -
Glucuronate transport in via proton symport Eltrombopag M4 (Glucuronide Conjugate), periplasmatic | Eltrombopag M4 (Glucuronide Conjugate) [periplasm] + H+ [periplasm] => Eltrombopag M4 (Glucuronide Conjugate) [cytosol] + H+ [cytosol] | several | - | - | -
beta-glucuronidase reaction product export Eltrombopag, periplasmatic | Eltrombopag [cytosol] => Eltrombopag [periplasm] | several | - | - | -
Eltrombopag diffusion extracellular to periplasm | Eltrombopag [extracellular space] <=> Eltrombopag [periplasm] | several | - | - | -
17beta-estradiol 3-glucosiduronic acid diffusion extracellular to periplasm | 17beta-estradiol 3-glucosiduronic acid [extracellular space] <=> 17beta-estradiol 3-glucosiduronic acid [periplasm] | several | - | - | -
Glucuronate transport in via proton symport estradiol-17-glucuronide, periplasmatic | 17beta-estradiol 3-glucosiduronic acid [periplasm] + H+ [periplasm] => 17beta-estradiol 3-glucosiduronic acid [cytosol] + H+ [cytosol] | several | - | - | -
beta-glucuronidase reaction product export estradiol, periplasmatic | Estradiol c [cytosol] => Estradiol c [periplasm] | several | - | - | -
estradiol diffusion extracellular to periplasm | Estradiol c [extracellular space] <=> Estradiol c [periplasm] | several | - | - | -
16-Glucuronide-estriol diffusion extracellular to periplasm | 16-Glucuronide-estriol [extracellular space] <=> 16-Glucuronide-estriol [periplasm] | several | - | - | -
Glucuronate transport in via proton symport estriol-16-glucuronide, periplasmatic | 16-Glucuronide-estriol [periplasm] + H+ [periplasm] => 16-Glucuronide-estriol [cytosol] + H+ [cytosol] | several | - | - | -
beta-glucuronidase reaction product export estriol, periplasmatic | Estriol c [cytosol] => Estriol c [periplasm] | several | - | - | -
estriol diffusion extracellular to periplasm | Estriol c [extracellular space] <=> Estriol c [periplasm] | several | - | - | -
estrone 3-glucosiduronic acid diffusion extracellular to periplasm | estrone 3-glucosiduronic acid [extracellular space] <=> estrone 3-glucosiduronic acid [periplasm] | several | - | - | -
Glucuronate transport in via proton symport Estrone-3-glucuronide, periplasmatic | estrone 3-glucosiduronic acid [periplasm] + H+ [periplasm] => estrone 3-glucosiduronic acid [cytosol] + H+ [cytosol] | several | - | - | -
estrone diffusion extracellular to periplasm | Estrone cytosol [extracellular space] <=> Estrone cytosol [periplasm] | several | - | - | -
beta-glucuronidase reaction product export estrone, periplasmatic | Estrone cytosol [cytosol] => Estrone cytosol [periplasm] | several | - | - | -
etha[c] diffusion extracellular to periplasm | Ethanolamine [extracellular space] <=> Ethanolamine [periplasm] | several | - | - | -
Ethanolamine transport in via proton symport, periplasmatic | Ethanolamine [periplasm] + H+ [periplasm] => Ethanolamine [cytosol] + H+ [cytosol] | several | - | - | -
ethanesulfonate diffusion extracellular to periplasm | ethanesulfonate [extracellular space] <=> ethanesulfonate [periplasm] | several | - | - | -
ethanesulfonate transport via ABC system, periplasmatic | ATP [cytosol] + ethanesulfonate [periplasm] + H2O [cytosol] => ADP [cytosol] + ethanesulfonate [cytosol] + H+ [cytosol] + phosphate [cytosol] | several | - | - | -
ethanol diffusion extracellular to periplasm | Ethanol [extracellular space] <=> Ethanol [periplasm] | several | - | - | -
ethanol reversible transport via proton symport, periplasmatic | Ethanol [periplasm] + H+ [periplasm] <=> Ethanol [cytosol] + H+ [cytosol] | several | - | - | -
Ezetimibe Glucuronide diffusion extracellular to periplasm | Ezetimibe Glucuronide [extracellular space] <=> Ezetimibe Glucuronide [periplasm] | several | - | - | -
Glucuronate transport in via proton symport Ezetimibe Glucuronide, periplasmatic | Ezetimibe Glucuronide [periplasm] + H+ [periplasm] => Ezetimibe Glucuronide [cytosol] + H+ [cytosol] | several | - | - | -
beta-glucuronidase reaction product export Ezetimibe, periplasmatic | Ezetimibe [cytosol] => Ezetimibe [periplasm] | several | - | - | -
Ezetimibe diffusion extracellular to periplasm | Ezetimibe [extracellular space] <=> Ezetimibe [periplasm] | several | - | - | -
formaldehyde diffusion extracellular to periplasm | formaldehyde [extracellular space] <=> formaldehyde [periplasm] | several | - | - | -
Free Diffusion, periplasmatic | formaldehyde [periplasm] <=> formaldehyde [cytosol] | several | - | - | -
5-Fluorocytosine diffusion extracellular to periplasm | 5-Fluorocytosine [extracellular space] <=> 5-Fluorocytosine [periplasm] | several | - | - | -
5-fluorocytosine transport via Faciliated Diffusion, periplasmatic | 5-Fluorocytosine [periplasm] <=> 5-Fluorocytosine [cytosol] | several | - | - | -
Fe2+ diffusion extracellular to periplasm | Fe2+ [extracellular space] <=> Fe2+ [periplasm] | several | - | - | -
iron (II) transport via ABC system, periplasmatic | ATP [cytosol] + Fe2+ [periplasm] + H2O [cytosol] => ADP [cytosol] + Fe2+ [cytosol] + H+ [cytosol] + phosphate [cytosol] | several | - | - | -
Fe3+ diffusion extracellular to periplasm | Fe3+ [extracellular space] <=> Fe3+ [periplasm] | several | - | - | -
iron (III) transport via ABC system, periplasmatic | ATP [cytosol] + Fe3+ [periplasm] + H2O [cytosol] => ADP [cytosol] + Fe3+ [cytosol] + H+ [cytosol] + phosphate [cytosol] | several | 3.6.3.30 | - | -
iron III transport, periplasmatic | Fe3+ [periplasm] => Fe3+ [cytosol] | several | - | - | -
Ferrichrome diffusion extracellular to periplasm | Ferrichrome [extracellular space] <=> Ferrichrome [periplasm] | several | - | - | -
Ferrichrome transport via ABC module, periplasmatic | ATP [cytosol] + Ferrichrome [periplasm] + H2O [cytosol] => ADP [cytosol] + Ferrichrome [cytosol] + H+ [cytosol] + phosphate [cytosol] | several | 3.6.3.34 | - | -
Folate secretion, periplasmatic | Folate [cytosol] => Folate [periplasm] | several | - | - | -
Folate diffusion extracellular to periplasm | Folate [extracellular space] <=> Folate [periplasm] | several | - | - | -
Formate diffusion extracellular to periplasm | Formate [extracellular space] <=> Formate [periplasm] | several | - | - | -
formate transport in via proton symport, periplasmatic | Formate [periplasm] + H+ [periplasm] <=> Formate [cytosol] + H+ [cytosol] | several | - | - | -
D-Fructuronate diffusion extracellular to periplasm | D-Fructuronate [extracellular space] <=> D-Fructuronate [periplasm] | several | - | - | -
D-fructuronate transport via proton symport, reversible, periplasmatic | D-Fructuronate [periplasm] + H+ [periplasm] <=> D-Fructuronate [cytosol] + H+ [cytosol] | several | - | - | -
D-Fructose diffusion extracellular to periplasm | D-Fructose [extracellular space] <=> D-Fructose [periplasm] | several | - | - | -
D-fructose transport via PEP:Pyr PTS, periplasmatic | D-Fructose [periplasm] + Phosphoenolpyruvate [cytosol] => D-Fructose 1-phosphate [cytosol] + Pyruvate [cytosol] | several | - | - | -
L-Fucose 1-phosphate diffusion extracellular to periplasm | L-Fucose 1-phosphate [extracellular space] <=> L-Fucose 1-phosphate [periplasm] | several | - | - | -
Fucose 1-phosphate transport via phosphate antiport, periplasmatic | L-Fucose 1-phosphate [periplasm] + 2 phosphate [cytosol] <=> L-Fucose 1-phosphate [cytosol] + 2 phosphate [periplasm] | several | - | - | -
Fumarate diffusion extracellular to periplasm | Fumarate [extracellular space] <=> Fumarate [periplasm] | several | - | - | -
Fumarate transport via proton symport (2 H), periplasmatic | Fumarate [periplasm] + 2 H+ [periplasm] => Fumarate [cytosol] + 2 H+ [cytosol] | several | - | - | -
Fumarate transport via diffusion, periplasmatic | Fumarate [cytosol] <=> Fumarate [periplasm] | several | - | - | -
fumarate irreversible transport via symport, periplasmatic | Fumarate [periplasm] + H+ [periplasm] => Fumarate [cytosol] + H+ [cytosol] | several | - | - | -
fluvstatin-glucuronide diffusion extracellular to periplasm | fluvstatin-glucuronide [extracellular space] <=> fluvstatin-glucuronide [periplasm] | several | - | - | -
Glucuronate transport in via proton symport fluvstatin-glucuronide, periplasmatic | fluvstatin-glucuronide [periplasm] + H+ [periplasm] => fluvstatin-glucuronide [cytosol] + H+ [cytosol] | several | - | - | -
des-isopropyl-dihydro-fluvastatin-tetranor-glucuronide diffusion extracellular to periplasm | des-isopropyl-dihydro-fluvastatin-tetranor-glucuronide [extracellular space] <=> des-isopropyl-dihydro-fluvastatin-tetranor-glucuronide [periplasm] | several | - | - | -
Glucuronate transport in via proton symport des-isopropyl-dihydro-fluvastatin-tetranor-glucuronide, periplasmatic | des-isopropyl-dihydro-fluvastatin-tetranor-glucuronide [periplasm] + H+ [periplasm] => des-isopropyl-dihydro-fluvastatin-tetranor-glucuronide [cytosol] + H+ [cytosol] | several | - | - | -
beta-glucuronidase reaction product export des-isopropyl-dihydro-fluvastatin-tetranor, periplasmatic | des-isopropyl-dihydro-fluvastatin-tetranor [cytosol] => des-isopropyl-dihydro-fluvastatin-tetranor [periplasm] | several | - | - | -
des-isopropyl-dihydro-fluvastatin-tetranor diffusion extracellular to periplasm | des-isopropyl-dihydro-fluvastatin-tetranor [extracellular space] <=> des-isopropyl-dihydro-fluvastatin-tetranor [periplasm] | several | - | - | -
beta-glucuronidase reaction product export fluvastatin, periplasmatic | fluvastatin [cytosol] => fluvastatin [periplasm] | several | - | - | -
fluvastatin diffusion extracellular to periplasm | fluvastatin [extracellular space] <=> fluvastatin [periplasm] | several | - | - | -
D-Glucose 6-phosphate diffusion extracellular to periplasm | D-Glucose 6-phosphate [extracellular space] <=> D-Glucose 6-phosphate [periplasm] | several | - | - | -
Glucose-6-phosphate transport via phosphate antiport, periplasmatic | D-Glucose 6-phosphate [periplasm] + 2 phosphate [cytosol] => D-Glucose 6-phosphate [cytosol] + 2 phosphate [periplasm] | several | - | - | -
D-Galactonate diffusion extracellular to periplasm | D-Galactonate [extracellular space] <=> D-Galactonate [periplasm] | several | - | - | -
D-galactonate transport via proton symport, reversible, periplasmatic | D-Galactonate [periplasm] + H+ [periplasm] <=> D-Galactonate [cytosol] + H+ [cytosol] | several | - | - | -
D-Galactarate diffusion extracellular to periplasm | D-Galactarate [extracellular space] <=> D-Galactarate [periplasm] | several | - | - | -
galactarate transport in via proton symport, periplasmatic | D-Galactarate [periplasm] + H+ [periplasm] <=> D-Galactarate [cytosol] + H+ [cytosol] | several | - | - | -
galactitol diffusion extracellular to periplasm | galactitol [extracellular space] <=> galactitol [periplasm] | several | - | - | -
Galactitol transport via PEP:Pyr PTS, periplasmatic | galactitol [periplasm] + Phosphoenolpyruvate [cytosol] => Galactitol 1-phosphate [cytosol] + Pyruvate [cytosol] | several | - | - | -
galacturonate transport in via proton symport, periplasmatic | D-Galacturonate [cytosol] + H+ [cytosol] <=> D-Galacturonate [periplasm] + H+ [periplasm] | several | - | - | -
D-Galacturonate diffusion extracellular to periplasm | D-Galacturonate [extracellular space] <=> D-Galacturonate [periplasm] | several | - | - | -
D-Galactose diffusion extracellular to periplasm | D-Galactose [extracellular space] <=> D-Galactose [periplasm] | several | - | - | -
D-galactose transport via ABC system, periplasmatic | ATP [cytosol] + D-Galactose [periplasm] + H2O [cytosol] => ADP [cytosol] + D-Galactose [cytosol] + H+ [cytosol] + phosphate [cytosol] | several | 3.6.3.17 | - | -
Galactose Transport (Uniport), periplasmatic | D-Galactose [periplasm] <=> D-Galactose [cytosol] | several | - | - | -
D-Galactose Transport via Proton Symport, periplasmatic | D-Galactose [periplasm] + 2 H+ [periplasm] => D-Galactose [cytosol] + 2 H+ [cytosol] | several | - | - | -
D-Glucosamine diffusion extracellular to periplasm | D-Glucosamine [extracellular space] <=> D-Glucosamine [periplasm] | several | - | - | -
D-glucosamine transport via PEP:Pyr PTS, periplasmatic | D-Glucosamine [periplasm] + Phosphoenolpyruvate [cytosol] => D-Glucosamine 6-phosphate [cytosol] + Pyruvate [cytosol] | several | - | - | -
gamma-butyrobetaine transport, periplasmatic | gamma-butyrobetaine [cytosol] => gamma-butyrobetaine [periplasm] | several | - | - | -
Glycocholate diffusion extracellular to periplasm | glycocholate [extracellular space] <=> glycocholate [periplasm] | several | - | - | -
glucuronide-conjugate of 3-methoxy-acetaminophen diffusion extracellular to periplasm | glucuronide-conjugate of 3-methoxy-acetaminophen [extracellular space] <=> glucuronide-conjugate of 3-methoxy-acetaminophen [periplasm] | several | - | - | -
Glucuronate transport in via proton symport glucuronide-conjugate of 3-methoxy-acetaminophen, periplasmatic | glucuronide-conjugate of 3-methoxy-acetaminophen [periplasm] + H+ [periplasm] => glucuronide-conjugate of 3-methoxy-acetaminophen [cytosol] + H+ [cytosol] | several | - | - | -
D-gluconate diffusion extracellular to periplasm | D-gluconate [extracellular space] <=> D-gluconate [periplasm] | several | - | - | -
D-gluconate transport via proton symport, reversible, periplasmatic | D-gluconate [periplasm] + H+ [periplasm] <=> D-gluconate [cytosol] + H+ [cytosol] | several | - | - | -
D-glucarate(2-) diffusion extracellular to periplasm | D-glucarate(2-) [extracellular space] <=> D-glucarate(2-) [periplasm] | several | - | - | -
glucarate transport in via proton symport, periplasmatic | D-glucarate(2-) [periplasm] + H+ [periplasm] <=> D-glucarate(2-) [cytosol] + H+ [cytosol] | several | - | - | -
D-glucuronate diffusion extracellular to periplasm | D-glucuronate [extracellular space] <=> D-glucuronate [periplasm] | several | - | - | -
glucuronate transport in via proton symport, periplasmatic | D-glucuronate [periplasm] + H+ [periplasm] <=> D-glucuronate [cytosol] + H+ [cytosol] | several | - | - | -
D-glucose diffusion extracellular to periplasm | D-glucose [extracellular space] <=> D-glucose [periplasm] | several | - | - | -
D-glucose transport via ABC system, periplasmatic | ATP [cytosol] + D-glucose [periplasm] + H2O [cytosol] => ADP [cytosol] + D-glucose [cytosol] + H+ [cytosol] + phosphate [cytosol] | several | 3.6.3.17 | - | -
D-glucose transport via PEP:Pyr PTS, periplasmatic | D-glucose [periplasm] + Phosphoenolpyruvate [cytosol] => D-Glucose 6-phosphate [cytosol] + Pyruvate [cytosol] | several | - | - | -
L-glutamine diffusion extracellular to periplasm | L-glutamine [extracellular space] <=> L-glutamine [periplasm] | several | - | - | -
L-glutamine transport via ABC system, periplasmatic | ATP [cytosol] + L-glutamine [periplasm] + H2O [cytosol] => ADP [cytosol] + L-glutamine [cytosol] + H+ [cytosol] + phosphate [cytosol] | several | 3.6.3.21 | - | -
L-glutamine reversible transport via proton symport, periplasmatic | L-glutamine [periplasm] + H+ [periplasm] <=> L-glutamine [cytosol] + H+ [cytosol] | several | - | - | -
Galantamine Glucuronide diffusion extracellular to periplasm | Galantamine Glucuronide [extracellular space] <=> Galantamine Glucuronide [periplasm] | several | - | - | -
Glucuronate transport in via proton symport Galantamine Glucuronide, periplasmatic | Galantamine Glucuronide [periplasm] + H+ [periplasm] => Galantamine Glucuronide [cytosol] + H+ [cytosol] | several | - | - | -
beta-glucuronidase reaction product export Galantamine, periplasmatic | Galantamine [cytosol] => Galantamine [periplasm] | several | - | - | -
Galantamine diffusion extracellular to periplasm | Galantamine [extracellular space] <=> Galantamine [periplasm] | several | - | - | -
L-glutamate diffusion extracellular to periplasm | L-glutamate [extracellular space] <=> L-glutamate [periplasm] | several | - | - | -
L-glutamate transport via ABC system, periplasmatic | ATP [cytosol] + L-glutamate [periplasm] + H2O [cytosol] => ADP [cytosol] + L-glutamate [cytosol] + H+ [cytosol] + phosphate [cytosol] | several | 3.6.3.21 | - | -
L-glutamate transport in via proton symport, periplasmatic | L-glutamate [periplasm] + H+ [periplasm] => L-glutamate [cytosol] + H+ [cytosol] | several | - | - | -
Major Facilitator (Mfs) Tcdb:2.A.18.6.3, periplasmatic | L-glutamate [periplasm] + Sodium [periplasm] => L-glutamate [cytosol] + Sodium [cytosol] | several | - | - | -

Subsystem: Transport, periplasmatic